1896971.0 (lanl/friendlyNets): Phenylalanine, tyrosine and tryptophan biosynthesis
Organism: Azospirillum sp. 47_25
7 reactions and 3 genes.
The model file names no subsystems; reactions are grouped by the subsystem or pathway that their identifiers have in BiGG, VMH, KEGG or MetaCyc, so a group may be only a fragment of its pathway.

1. ATP:shikimate 3-phosphotransferase (rxn01739_c0), EC 2.7.1.71
   Shikimate + ATP -> 3-phosphoshikimate + ADP + H+  (cytosol)
   Genes: OLA81757.1

2. Phosphoenolpyruvate:3-phosphoshikimate 5-O-(1-carboxyvinyl)-transferase (rxn02476_c0), EC 2.5.1.19
   Phosphoenolpyruvate + 3-phosphoshikimate <-> 5-O--1-Carboxyvinyl-3-phosphoshikimate + Phosphate  (cytosol)
   Genes: OLA81724.1

3. Chorismate pyruvatemutase (rxn01256_c0), EC 5.4.99.5
   Chorismate -> Prephenate  (cytosol)
   Genes: OLA80665.1

4. Prephenate:NAD+ oxidoreductase(decarboxylating) (rxn01268_c0), EC 1.3.1.12
   Prephenate + NAD -> p-hydroxyphenylpyruvate + NADH + CO2  (cytosol)
   Genes: OLA81724.1

5. Prephenate:NADP+ oxidoreductase(decarboxylating) (rxn01269_c0), EC 1.3.1.13
   NADP + Prephenate -> NADPH + CO2 + p-hydroxyphenylpyruvate  (cytosol)
   Genes: OLA81724.1

6. prephenate hydro-lyase (decarboxylating; phenylpyruvate-forming) (rxn01000_c0), EC 4.2.1.51, 4.2.1.91
   H+ + Prephenate -> Phenylpyruvate + H2O + CO2  (cytosol)
   Genes: OLA80665.1

7. L-arogenate:NAD+ oxidoreductase (rxn00525_c0), EC 1.3.1.43, 1.3.1.79
   Pretyrosine + NAD -> NADH + CO2 + L-Tyrosine  (cytosol)
   Genes: OLA81724.1